Cardiolipin Biosynthesis CL(20:5(5Z,8Z,11Z,14Z,17Z)/22:5(7Z,10Z,13Z,16Z,19Z)/20:3(11Z,14Z,17Z)/18:0) (SMP0255090)

Organism: Homo sapiens
Category: Metabolite Pathway / Metabolic

Summary
Cardiolipin (CL) is an important component of the inner mitochondrial membrane where it constitutes about 20% of the total lipid composition. It is essential for the optimal function of numerous enzymes that are involved in mitochondrial energy metabolism (Wikipedia). Cardiolipin biosynthesis occurs mainly in the mitochondria, but there also exists an alternative synthesis route for CDP-diacylglycerol that takes place in the endoplasmic reticulum. This second route may supplement this pathway. All membrane-localized enzymes are coloured dark green in the image. First, dihydroxyacetone phosphate (or glycerone phosphate) from glycolysis is used by the cytosolic enzyme glycerol-3-phosphate dehydrogenase [NAD(+)] to synthesize sn-glycerol 3-phosphate. Second, the mitochondrial outer membrane enzyme glycerol-3-phosphate acyltransferase esterifies an acyl-group to the sn-1 position of sn-glycerol 3-phosphate to form 1-acyl-sn-glycerol 3-phosphate (lysophosphatidic acid or LPA). Third, the enzyme 1-acyl-sn-glycerol-3-phosphate acyltransferase converts LPA into phosphatidic acid (PA or 1,2-diacyl-sn-glycerol 3-phosphate) by esterifying an acyl-group to the sn-2 position of the glycerol backbone. PA is then transferred to the inner mitochondrial membrane to continue cardiolipin synthesis. Fourth, magnesium-dependent phosphatidate cytidylyltransferase catalyzes the conversion of PA into CDP-diacylglycerol. Fifth, CDP-diacylglycerol--glycerol-3-phosphate 3-phosphatidyltransferase synthesizes phosphatidylglycerophosphate (PGP). Sixth, phosphatidylglycerophosphatase and protein-tyrosine phosphatase dephosphorylates PGP to form phosphatidylglycerol (PG). Last, cardiolipin synthase catalyzes the synthesis of cardiolipin by transferring a phosphatidyl group from a second CDP-diacylglycerol to PG. It requires a divalent metal cation cofactor.

Proteins
Glycerol-3-phosphate dehydrogenase [NAD(+)], cytoplasmic (GPD1, P21695); 1-Acyl-sn-glycerol-3-phosphate acyltransferase epsilon (AGPAT5, Q9NUQ2); Phosphatidate cytidylyltransferase 2 (CDS2, O95674); CDP-diacylglycerol--glycerol-3-phosphate 3-phosphatidyltransferase, mitochondrial (PGS1, Q32NB8); Phosphatidylglycerophosphatase and protein-tyrosine phosphatase 1 (PTPMT1, Q8WUK0); Cardiolipin synthase (CRLS1, Q9UJA2); Glycerol-3-phosphate acyltransferase

Genes in the diagram
GPAM

Metabolites
Clupanodonoyl-CoA; Coenzyme A; Cytidine monophosphate; Cytidine triphosphate; Dihydroxyacetone phosphate; Eicosapentaenoyl-CoA; Glycerol 3-phosphate; Hydrogen Ion; LysoPA(20:5(5Z,8Z,11Z,14Z,17Z)/0:0); NAD; NADH; PA(20:5(5Z,8Z,11Z,14Z,17Z)/22:5(7Z,10Z,13Z,16Z,19Z)); PG(16:0/16:0); Phosphate; Pyrophosphate; Water

Reactions among these elements
1. Dihydroxyacetone phosphate + NADH => Glycerol 3-phosphate + NAD; catalysed by Glycerol-3-phosphate dehydrogenase [NAD(+)], cytoplasmic (GPD1)
2. Eicosapentaenoyl-CoA + Glycerol 3-phosphate => Coenzyme A + LysoPA(20:5(5Z,8Z,11Z,14Z,17Z)/0:0); catalysed by Glycerol-3-phosphate acyltransferase (GPAM)
3. LysoPA(20:5(5Z,8Z,11Z,14Z,17Z)/0:0) + Clupanodonoyl-CoA => Coenzyme A + PA(20:5(5Z,8Z,11Z,14Z,17Z)/22:5(7Z,10Z,13Z,16Z,19Z)); catalysed by 1-Acyl-sn-glycerol-3-phosphate acyltransferase epsilon

References
PMID 16678169, PMID 21173190, PMID 22409430, PMID 18238778, PMID 16460752, PMID 24549054, PMID 7772607, PMID 14702039, PMID 17974005